MetaCyc:2-carboxy-1,4-naphthoquinol biosynthesis in Arabidopsis thaliana
Subsystem of Model Exported from COBRA Toolbox (emilpaulitz/PCM), a genome-scale metabolic model of Arabidopsis thaliana. It holds 7 reactions and 6 genes.

reaction | equation | compartment | EC | gene rule | PMID
chorismate hydroxymutase | 2 H+, proton + Chorismate ⇌ Isochorismate | chloroplast | 5.4.4.2 | ICS2 [At1g18870] or EDS16 [At1g74710] | -
2-succinyl-5-enolpyruvyl-6-hydroxy-3-cyclohexene-1-carboxylate synthase | alpha-Ketoglutarate, 2-Oxoglutarate + 2 H+, proton + Isochorismate → CO2, carbon dioxide + 2-Succinyl-5-enolpyruvyl-6-hydroxy-3-cyclohexene-1-carboxylate | chloroplast | 2.2.1.9 | At1g68890/At1g68900 | -
2-succinyl-6-hydroxy-2,4-cyclohexadiene-1-carboxylate synthase | 2-Succinyl-5-enolpyruvyl-6-hydroxy-3-cyclohexene-1-carboxylate → Pyruvate + H+, proton + (1R,6R)-6-Hydroxy-2-succinylcyclohexa-2,4-diene-1-carboxylate | chloroplast | 4.2.99.20 | At1g68890/At1g68900 | -
O-succinylbenzoate:CoA ligase (AMP-forming) | Adenosine 5-triphosphate + Coenzyme A + 3 H+, proton + 2-Succinylbenzoate → Diphosphate, Pyrophosphate + Adenosine 5-monophosphate + 2-Succinylbenzoyl-CoA | chloroplast | 6.2.1.26 | AAE14 [At1g30520] | -
4-(2-carboxyphenyl)-4-oxobutanoyl-CoA dehydratase (cyclizing) | 2-Succinylbenzoyl-CoA → H2O, water + 1,4-Dihydroxy-2-naphthoyl-CoA | chloroplast | 4.1.3.36 | GRMZM2G060156_T01.CDS or GRMZM2G060156_T02.CDS | -
1,4-dihydroxy-2-naphthoyl-CoA hydrolase | H2O, water + 1,4-Dihydroxy-2-naphthoyl-CoA ⇌ Coenzyme A + 4 H+, proton + 1,4-Dihydroxy-2-naphthoate | chloroplast | 3.1.2.28 | unknown gene | -
(1R,6R)-6-hydroxy-2-succinylcyclohexa-2,4-diene-1-carboxylate hydrolyase (2-succinylbenzoate-forming) | (1R,6R)-6-Hydroxy-2-succinylcyclohexa-2,4-diene-1-carboxylate → H2O, water + 2-Succinylbenzoate | chloroplast | 4.2.1.113 | At1g68890/At1g68900 | -

Genes: ICS2, EDS16, At1g68890/At1g68900, AAE14, GRMZM2G060156_T01.CDS, GRMZM2G060156_T02.CDS